A KEGG organism pathway
Organism: Sporosarcina sp. FA9 (Prokaryotes > Bacteria > Bacilli > Sporosarcina)
Projected from a reference pathway through KEGG orthologs, so not all of it need apply to this organism.
Only part of this genome's gene assignments is listed here.

Reactions:
  5,6-Dihydrouracil <=> Uracil. 5,6-Dihydrouracil + NAD+ <=> Uracil + NADH + H+ (R00977, EC 1.3.1.1). Catalysed by dihydropyrimidine dehydrogenase (NAD+) subunit PreA: preA (ACP8HH_11165).

This pathway is Pantothenate and CoA biosynthesis - Sporosarcina sp. FA9.
KEGG pathway spoq00770
Class: Metabolism > Metabolism of cofactors and vitamins
